One subsystem of human_drug_metabolism (matthiaskoenig/hepatonet2), a genome-scale metabolic model of an organism or community that the file does not name: 572 reactions and 55 genes (part 3 of 3).
The model file names no subsystems; reactions are grouped by the subsystem or pathway that their identifiers have in BiGG, VMH, KEGG or MetaCyc, so a group may be only a fragment of its pathway.

reaction | equation | compartment | EC | gene rule | PMID
2HIBUP Sitr | 2-hydroxy-S-ibuprofen [endoplasmic reticulum] <=> 2-hydroxy-S-ibuprofen [cytosol] | several | - | - | -
Release of S-2-hydroxy-ibuprofen into hepatic vein | 2-hydroxy-S-ibuprofen [cytosol] <=> 2-hydroxy-S-ibuprofen [extracellular space] | several | - | - | -
Glucuronidation of S-2-hydroxy ibuprofen | 2-hydroxy-S-ibuprofen + UDP-D-glucuronate => 2-hydroxy S-ibuprofen-glucuronide + UDP | endoplasmic reticulum | - | 54600_AT1 or 54659_AT1 or 7364_AT1 | -
2HIBUPGLUC Sitr | 2-hydroxy S-ibuprofen-glucuronide [endoplasmic reticulum] <=> 2-hydroxy S-ibuprofen-glucuronide [cytosol] | several | - | - | -
Release of 2-hydroxy S-ibuprofen-glucuronide into hepatic vein | 2-hydroxy S-ibuprofen-glucuronide [cytosol] <=> 2-hydroxy S-ibuprofen-glucuronide [extracellular space] | several | - | - | -
Biliary excretion of ibuprofen from hepatocytes | ATP [cytosol] + H2O [cytosol] + Ibuprofen-S [cytosol] => ADP [cytosol] + H+ [cytosol] + Ibuprofen-S [extracellular space] + Phosphate [cytosol] | several | - | - | -
Passive diffusion of ibuprofen R | Ibuprofen-R [extracellular space] <=> Ibuprofen-R [cytosol] | several | - | - | -
IBUP Ritr | Ibuprofen-R [cytosol] <=> Ibuprofen-R [endoplasmic reticulum] | several | - | - | -
Oxidation of R-ibuprofen to 2-hydroxy-ibuprofen in heaptocytes | H+ + Ibuprofen-R + NADPH + O2 => 2-hydroxy-R-ibuprofen + H2O + NADP+ | endoplasmic reticulum | - | 1576_AT1 or 1559_AT1 or 1558_AT1 or 1557_AT1 | -
2HIBUP Ritr | 2-hydroxy-R-ibuprofen [endoplasmic reticulum] <=> 2-hydroxy-R-ibuprofen [cytosol] | several | - | - | -
Release of R-2-hydroxy-ibuprofen into hepatic vein | 2-hydroxy-R-ibuprofen [cytosol] <=> 2-hydroxy-R-ibuprofen [extracellular space] | several | - | - | -
Oxidation of R-ibuprofen to 3-hydroxy-ibuprofen in heaptocytes | H+ + Ibuprofen-R + NADPH + O2 => 3-hydroxy R-ibuprofen + H2O + NADP+ | endoplasmic reticulum | - | 1576_AT1 or 1559_AT1 or 1558_AT1 or 1557_AT1 | -
3HIBUP Ritr | 3-hydroxy R-ibuprofen [endoplasmic reticulum] <=> 3-hydroxy R-ibuprofen [cytosol] | several | - | - | -
Oxidation of R-3-hydroxy ibuprofen to R-carboxy ibuprofen | 3-hydroxy R-ibuprofen + O2 => R-carboxy ibuprofen + H2O + H+ | cytosol | - | 1559_AT1 | -
Release of R-carboxy ibuprofen into hepatic vein | R-carboxy ibuprofen [cytosol] <=> R-carboxy ibuprofen [extracellular space] | several | - | - | -
Release of R-3-hydroxy-ibuprofen into hepatic vein | 3-hydroxy R-ibuprofen [cytosol] <=> 3-hydroxy R-ibuprofen [extracellular space] | several | - | - | -
Exit of deoxy-fluvastatin-dinor into hepatic vein for excretion in urine | Deoxy-fluvastatin-dinor [cytosol] <=> Deoxy-fluvastatin-dinor [extracellular space] | several | - | - | -
Efflux of 3-OH-acetaminophen into hepatic vein | 3-hydroxy-acetaminophen [cytosol] + ATP [cytosol] + H2O [cytosol] => 3-hydroxy-acetaminophen [extracellular space] + ADP [cytosol] + H+ [cytosol] + Phosphate [cytosol] | several | - | - | -
UDPRIBc | H2O + NAD+ + UDP-D-glucuronate => CO2 + NADH + Udp-ribose | cytosol | - | - | -
Uptake of nifedipine into enterocytes | Nifedipine [extracellular space] <=> Nifedipine [cytosol] | several | - | - | -
Oxidation of nifepine to nitropyridine metabolite in hepatocytes | NADP+ + Nifedipine => H+ + NADPH + Nitropyridine metabolite of nifedipine | cytosol | - | - | -
Exit of nitropyridine metabolite of nifedipine into portal vein | Nitropyridine metabolite of nifedipine [cytosol] <=> Nitropyridine metabolite of nifedipine [extracellular space] | several | - | - | -
NFDNPYitr | Nitropyridine metabolite of nifedipine [cytosol] <=> Nitropyridine metabolite of nifedipine [endoplasmic reticulum] | several | - | - | -
Exit of des-isopropyl-dihydro-fluvastatin-tetranor into hepatic vein for excretion in urine | Des-isopropyl-dihydro-fluvastatin-tetranor [cytosol] <=> Des-isopropyl-dihydro-fluvastatin-tetranor [extracellular space] | several | - | - | -
Efflux of N-desisopropyl-fluvastatin into bile for excretion into faeces | ATP [cytosol] + N-desisopropyl-fluvastatin [cytosol] + H2O [cytosol] => ADP [cytosol] + N-desisopropyl-fluvastatin [extracellular space] + H+ [cytosol] + Phosphate [cytosol] | several | - | - | -
Efflux of Losartan-M1 into hepatic vein | Losartan-M1 [cytosol] <=> Losartan-M1 [extracellular space] | several | - | - | -
AM1ACCSitr | AM1Ac (cyclosporine) [cytosol] <=> AM1Ac (cyclosporine) [endoplasmic reticulum] | several | - | - | -
Efflux of Losartan-N1-glucuronide into hepatic vein | Losartan-N1-glucuronide [cytosol] <=> Losartan-N1-glucuronide [extracellular space] | several | - | - | -
Efflux of thiomethyl-sulphoxide-acetaminophen-glucuronide into hepatic vein | ATP [cytosol] + H2O [cytosol] + Thiomethyl-sulphoxide-acetaminophen-glucuronide [cytosol] => ADP [cytosol] + H+ [cytosol] + Phosphate [cytosol] + Thiomethyl-sulphoxide-acetaminophen-glucuronide [extracellular space] | several | - | - | -
Efflux of glucuronide-conjugate of 3-methoxy-acetaminophen into hepatic vein | ATP [cytosol] + Glucuronide-conjugate of 3-methoxy-acetaminophen [cytosol] + H2O [cytosol] => ADP [cytosol] + Glucuronide-conjugate of 3-methoxy-acetaminophen [extracellular space] + H+ [cytosol] + Phosphate [cytosol] | several | - | - | -
Exit of des-isopropyl-dihydro-fluvastatin-tetranor-glucuronide into hepatic vein for excretion in urine | Des-isopropyl-dihydro-fluvastatin-tetranor-glucuronide [cytosol] <=> Des-isopropyl-dihydro-fluvastatin-tetranor-glucuronide [extracellular space] | several | - | - | -
AM1CGLCitr | AM1c-glucuronide (cyclosporine) [cytosol] <=> AM1c-glucuronide (cyclosporine) [endoplasmic reticulum] | several | - | - | -
Uptake of allopurinol by the enterocytes | Allopurinol [extracellular space] + Sodium [extracellular space] => Allopurinol [cytosol] + Sodium [cytosol] | several | - | 9153_AT1 or 9154_AT1 or 64078_AT1 | -
Exit of 5-hydroxy-fluvastatin-glucuronide into hepatic vein for excretion in urine | 5-hydroxy-fluvastatin-glucuronide [cytosol] <=> 5-hydroxy-fluvastatin-glucuronide [extracellular space] | several | - | - | -
FVSTETitr | Des-isopropyl-dihydro-fluvastatin-tetranor [cytosol] <=> Des-isopropyl-dihydro-fluvastatin-tetranor [endoplasmic reticulum] | several | - | - | -
Glucuronidation of des-isopropyl-dihydro-fluvastatin-tetranor | Des-isopropyl-dihydro-fluvastatin-tetranor + UDP-D-glucuronate => Des-isopropyl-dihydro-fluvastatin-tetranor-glucuronide + H+ + UDP | endoplasmic reticulum | - | - | -
Efflux of AM1c-glucuronide into bile | AM1c-glucuronide (cyclosporine) [cytosol] + ATP [cytosol] + H2O [cytosol] => ADP [cytosol] + AM1c-glucuronide (cyclosporine) [extracellular space] + H+ [cytosol] + Phosphate [cytosol] | several | - | - | -
Conversion of 6-beta-hydroxy-methyl simvastatin lactone to acid form | 6'-beta-hydroxy-methyl-simvastatin-lactone form + H2O => 6'-beta-hydroxy-methyl-simvastatin-acid form + H+ | cytosol | - | 5446_AT1 | -
Efflux of 6-beta-hydroxy-methyl-simvastatin-acid into bile | 6'-beta-hydroxy-methyl-simvastatin-acid form [cytosol] + ATP [cytosol] + H2O [cytosol] => 6'-beta-hydroxy-methyl-simvastatin-acid form [extracellular space] + ADP [cytosol] + H+ [cytosol] + Phosphate [cytosol] | several | - | - | -
Beta oxidation of 3-S-hydroxy-pravastatin-CoA to tatranor-CoA derivative in hepatocytes, mitochondria | 3'-S-hydroxy-pravastatin-CoA + 2 CoA + 2 FAD + 2 H2O + 2 NAD+ => 3'-S-hydroxy-pravastatin-tetranor-CoA + 2 Acetyl-CoA + 2 FADH2 + 2 H+ + 2 NADH + O2 | mitochondria | - | 3030_AT1 or 37_AT1 or 3032_AT1 | -
Efflux of glucuronide-thiomethyl-acetaminophen conjugate into hepatic vein | ATP [cytosol] + Glucuronide-thiomethyl-acetaminophen conjugate [cytosol] + H2O [cytosol] => ADP [cytosol] + Glucuronide-thiomethyl-acetaminophen conjugate [extracellular space] + H+ [cytosol] + Phosphate [cytosol] | several | - | - | -
Efflux of N-desmethyl-rosuvastatin into bile | ATP [cytosol] + H2O [cytosol] + N-desmethyl-rosuvastatin [cytosol] => ADP [cytosol] + H+ [cytosol] + N-desmethyl-rosuvastatin [extracellular space] + Phosphate [cytosol] | several | - | 9429_AT1 | -
Conversion of lactone to open acid form of rosuvastatin | 2 H2O + Rosuvastatin-5S-lactone => 2 H+ + Rosuvastatin | cytosol | - | 5446_AT1 | -
Efflux of pitavastatin-M3 into bile | ATP [cytosol] + H2O [cytosol] + Pitavastatin-M3 [cytosol] => ADP [cytosol] + H+ [cytosol] + Phosphate [cytosol] + Pitavastatin-M3 [extracellular space] | several | - | 9429_AT1 | -
Efflux of 31-O-Desmethyl,19-Hydroxy,37, 39-Epoxy-tacrolimus into bile | ATP [cytosol] + 31-O-Desmethyl,19-Hydroxy,37, 39-Epoxy-tacrolimus [cytosol] + H2O [cytosol] => ADP [cytosol] + 31-O-Desmethyl,19-Hydroxy,37, 39-Epoxy-tacrolimus [extracellular space] + H+ [cytosol] + Phosphate [cytosol] | several | - | - | -
Exit of 6-hydroxy-fluvastatin-glucuronide into hepatic vein for excretion in urine | 6-hydroxy-fluvastatin-glucuronide [cytosol] <=> 6-hydroxy-fluvastatin-glucuronide [extracellular space] | several | - | - | -
3OHACMPitr | 3-hydroxy-acetaminophen [cytosol] <=> 3-hydroxy-acetaminophen [endoplasmic reticulum] | several | - | - | -
Oxidation of 3-alpha-iso-pravastatin to 5,6-epoxy-3-alpha-iso-pravastatin in hepatocytes | 3-alpha-iso-pravastatin + H+ + NADPH + O2 => 5,6-epoxy-3-alpha-iso-pravastatin + H2O + NADP+ | endoplasmic reticulum | - | 1576_AT1 | -
56EPPVSitr | 5,6-epoxy-3-alpha-iso-pravastatin [endoplasmic reticulum] <=> 5,6-epoxy-3-alpha-iso-pravastatin [cytosol] | several | - | - | -
Exit of 5,6-epoxy-3-alpha-iso-pravastatin into hepatic vein | 5,6-epoxy-3-alpha-iso-pravastatin [cytosol] <=> 5,6-epoxy-3-alpha-iso-pravastatin [extracellular space] | several | - | - | -
Efflux of 5,6-epoxy-3-alpha-iso-pravastatin into bile | 5,6-epoxy-3-alpha-iso-pravastatin [cytosol] + ATP [cytosol] + H2O [cytosol] => 5,6-epoxy-3-alpha-iso-pravastatin [extracellular space] + ADP [cytosol] + H+ [cytosol] + Phosphate [cytosol] | several | - | 9429_AT1 or 1244_AT1 or 8647_AT1 | -
Efflux of Losartan-M2 into hepatic vein | Losartan-M2 [cytosol] <=> Losartan-M2 [extracellular space] | several | - | - | -
Uptake of 6-beta-hydroxy-lovastatin by hepatocytes | 6'-beta-hydroxy-lovastatin lactone form [extracellular space] <=> 6'-beta-hydroxy-lovastatin lactone form [cytosol] | several | - | - | -
Conversion of lactone form of 6-beta-hydroxy-lovastatin to acid form | 6'-beta-hydroxy-lovastatin lactone form + H2O => 6'-beta-hydroxy-lovastatin-acid form + H+ | cytosol | - | 5446_AT1 | -
Acid catalyzed rearrangement of 6-beta-hydroxy-lovastatin-acid form | 6'-beta-hydroxy-lovastatin-acid form => 3'-hydroxy-iso-delta-4',5'-hydroxy acid form of lovastatin | cytosol | - | - | -
Release of 3-hydroxy-iso-delta-4,5-hydroxy acid form of lovastatin into bile | ATP [cytosol] + H2O [cytosol] + 3'-hydroxy-iso-delta-4',5'-hydroxy acid form of lovastatin [cytosol] => ADP [cytosol] + H+ [cytosol] + 3'-hydroxy-iso-delta-4',5'-hydroxy acid form of lovastatin [extracellular space] + Phosphate [cytosol] | several | - | 5243_AT1 | -
6HLVSTACIDitr | 6'-beta-hydroxy-lovastatin-acid form [endoplasmic reticulum] <=> 6'-beta-hydroxy-lovastatin-acid form [cytosol] | several | - | - | -
6HLVSTitr | 6'-beta-hydroxy-lovastatin lactone form [endoplasmic reticulum] <=> 6'-beta-hydroxy-lovastatin lactone form [cytosol] | several | - | - | -
Efflux of 1,4-Dihydroxy-midazolam into hepatic vein | 1,4-Dihydroxy-midazolam [cytosol] <=> 1,4-Dihydroxy-midazolam [extracellular space] | several | - | - | -
Glucuronidation of 1-OH-midazolam in enterocytes | 1'-OH-midazolam + UDP-D-glucuronate => 1'-OH-midazolam-glucuronide + H+ + UDP | endoplasmic reticulum | - | 7363_AT1 or 54657_AT1 or 7364_AT1 | -
Conversion of 3-hydroxy-lovastatin lactone to acid form | 3''-hydroxy-lovastatin lactone form + H2O => 3''-hydroxy-lovastatin acid form + H+ | cytosol | - | 5446_AT1 | -
Release of 3-hydroxy-lovastatin acid form into bile | 3''-hydroxy-lovastatin acid form [cytosol] + ATP [cytosol] + H2O [cytosol] => 3''-hydroxy-lovastatin acid form [extracellular space] + ADP [cytosol] + H+ [cytosol] + Phosphate [cytosol] | several | - | - | -
AM1CCSitr | AM1c (cyclosporine) [endoplasmic reticulum] <=> AM1c (cyclosporine) [cytosol] | several | - | - | -
Efflux of AM1c-cyclosporine into hepatic vein | AM1c (cyclosporine) [cytosol] <=> AM1c (cyclosporine) [extracellular space] | several | - | - | -
Efflux of AM1c-cyclosporine into bile | AM1c (cyclosporine) [cytosol] + ATP [cytosol] + H2O [cytosol] => ADP [cytosol] + AM1c (cyclosporine) [extracellular space] + H+ [cytosol] + Phosphate [cytosol] | several | - | - | -
Uptake of midazolam by enterocytes | Midazolam [extracellular space] <=> Midazolam [cytosol] | several | - | - | -
Efflux of midazolam by P-gp from the enterocytes into lumen | ATP [cytosol] + H2O [cytosol] + Midazolam [cytosol] => ADP [cytosol] + H+ [cytosol] + Midazolam [extracellular space] + Phosphate [cytosol] | several | - | 5243_AT1 | -
MDZitr | Midazolam [cytosol] <=> Midazolam [endoplasmic reticulum] | several | - | - | -
MDZGLChr | Midazolam + UDP-D-glucuronate => Midazolam-glucuronide + UDP | endoplasmic reticulum | - | - | -
MDZGLCitr | Midazolam-glucuronide [endoplasmic reticulum] <=> Midazolam-glucuronide [cytosol] | several | - | - | -
Efflux of midazolam-glucuronide into hepatic vein | Midazolam-glucuronide [cytosol] <=> Midazolam-glucuronide [extracellular space] | several | - | - | -
Oxidation of midazolam to 1-OH-midazolam in hepatocytes | H+ + Midazolam + NADPH + O2 => 1'-OH-midazolam + H2O + NADP+ | endoplasmic reticulum | - | 1576_AT1 or 1577_AT1 | -
1OHMDZitr | 1'-OH-midazolam [endoplasmic reticulum] <=> 1'-OH-midazolam [cytosol] | several | - | - | -
Efflux of 1-OH-midazolam into portal blood | 1'-OH-midazolam [cytosol] <=> 1'-OH-midazolam [extracellular space] | several | - | - | -
Oxidation of 1-OH-midazolam to 1,4-Dihydroxy-midazolam in hepatocytes | 1'-OH-midazolam + H+ + NADPH + O2 => 1,4-Dihydroxy-midazolam + H2O + NADP+ | endoplasmic reticulum | - | 1576_AT1 or 1577_AT1 | -
14HMDZitr | 1,4-Dihydroxy-midazolam [endoplasmic reticulum] <=> 1,4-Dihydroxy-midazolam [cytosol] | several | - | - | -
Oxidation of midazolam to 4-OH-midazolam in hepatocytes | H+ + Midazolam + NADPH + O2 => 4-OH-midazolam + H2O + NADP+ | endoplasmic reticulum | - | 1576_AT1 or 1577_AT1 | -
4OHMDZitr | 4-OH-midazolam [endoplasmic reticulum] <=> 4-OH-midazolam [cytosol] | several | - | - | -
Efflux of 4-OH-midazolam into hepatic vein | 4-OH-midazolam [cytosol] <=> 4-OH-midazolam [extracellular space] | several | - | - | -
Oxidation of 4-OH-midazolam to 1,4-Dihydroxy-midazolam in hepatocytes | 4-OH-midazolam + H+ + NADPH + O2 => 1,4-Dihydroxy-midazolam + H2O + NADP+ | endoplasmic reticulum | - | 1576_AT1 or 1577_AT1 | -
Glucuronidation of 4-OH-midazolam in enterocytes | 4-OH-midazolam + UDP-D-glucuronate => 4-OH-midazolam-glucuronide + H+ + UDP | endoplasmic reticulum | - | 7363_AT1 or 54657_AT1 or 7364_AT1 | -
4HMDGLUCitr | 4-OH-midazolam-glucuronide [endoplasmic reticulum] <=> 4-OH-midazolam-glucuronide [cytosol] | several | - | - | -
Efflux of 4-OH-midazolam-glucuronide into hepatic vein | 4-OH-midazolam-glucuronide [cytosol] <=> 4-OH-midazolam-glucuronide [extracellular space] | several | - | - | -
Glucuronidation of 7-beta-OH-gliclazide-glucuronide in hepatocytes | 7-beta-OH-gliclazide + UDP-D-glucuronate => 7-beta-OH-gliclazide-glucuronide + H+ + UDP | endoplasmic reticulum | - | - | -
7BHGLZGLCitr | 7-beta-OH-gliclazide-glucuronide [endoplasmic reticulum] <=> 7-beta-OH-gliclazide-glucuronide [cytosol] | several | - | - | -
Excretion of 7-beta-OH-gliclazide-glucuronide into bile | 7-beta-OH-gliclazide-glucuronide [cytosol] + ATP [cytosol] + H2O [cytosol] => 7-beta-OH-gliclazide-glucuronide [extracellular space] + ADP [cytosol] + H+ [cytosol] + Phosphate [cytosol] | several | - | - | -
Excretion of 7-beta-OH-gliclazide-glucuronide into hepatic vein | 7-beta-OH-gliclazide-glucuronide [cytosol] <=> 7-beta-OH-gliclazide-glucuronide [extracellular space] | several | - | - | -
6BHGLZitr | 6-beta-OH-gliclazide [endoplasmic reticulum] <=> 6-beta-OH-gliclazide [cytosol] | several | - | - | -
Excretion of 6-beta-OH-gliclazide into bile | 6-beta-OH-gliclazide [cytosol] + ATP [cytosol] + H2O [cytosol] => 6-beta-OH-gliclazide [extracellular space] + ADP [cytosol] + H+ [cytosol] + Phosphate [cytosol] | several | - | - | -
Excretion of 6-beta-OH-gliclazide into hepatic vein | 6-beta-OH-gliclazide [cytosol] <=> 6-beta-OH-gliclazide [extracellular space] | several | - | - | -
Excretion of 7-beta-OH-gliclazide into bile | 7-beta-OH-gliclazide [cytosol] + ATP [cytosol] + H2O [cytosol] => 7-beta-OH-gliclazide [extracellular space] + ADP [cytosol] + H+ [cytosol] + Phosphate [cytosol] | several | - | - | -
Excretion of 7-beta-OH-gliclazide into hepatic vein | 7-beta-OH-gliclazide [cytosol] <=> 7-beta-OH-gliclazide [extracellular space] | several | - | - | -
AM1ALCSitr | AM1AL (cyclosporine) [cytosol] <=> AM1AL (cyclosporine) [endoplasmic reticulum] | several | - | - | -
Formation of AM1A-cyclosporine in hepatocytes | AM1AL (cyclosporine) + NADPH + O2 => AM1A (cyclosporine) + H2O + NADP+ | endoplasmic reticulum | - | - | -
AM1ACSitr | AM1A (cyclosporine) [endoplasmic reticulum] <=> AM1A (cyclosporine) [cytosol] | several | - | - | -
Efflux of AM1A (cyclosporine) into portal blood | AM1A (cyclosporine) [cytosol] <=> AM1A (cyclosporine) [extracellular space] | several | - | - | -
Efflux of AM1A-cyclosporine into bile | AM1A (cyclosporine) [cytosol] + ATP [cytosol] + H2O [cytosol] => ADP [cytosol] + AM1A (cyclosporine) [extracellular space] + H+ [cytosol] + Phosphate [cytosol] | several | - | - | -
Oxidation of AM1c to AM1Ac in hepatocytes (alternative mechanism) | AM1c (cyclosporine) + O2 => AM1Ac (cyclosporine) + H2O + H+ | endoplasmic reticulum | - | - | -
AM1CSAitr | AM1 (cyclosporine) [endoplasmic reticulum] <=> AM1 (cyclosporine) [cytosol] | several | - | - | -
Formation of AM1AL-cyclosporine in hepatocytes | AM1 (cyclosporine) + NADP+ => AM1AL (cyclosporine) + H+ + NADPH | cytosol | - | - | -
Efflux of AM1AL (cyclosporine) into portal blood | AM1AL (cyclosporine) [cytosol] <=> AM1AL (cyclosporine) [extracellular space] | several | - | - | -
Efflux of AM1AL-cyclosporine into bile | AM1AL (cyclosporine) [cytosol] + ATP [cytosol] + H2O [cytosol] => ADP [cytosol] + AM1AL (cyclosporine) [extracellular space] + H+ [cytosol] + Phosphate [cytosol] | several | - | - | -
Efflux of AM1-cyclosporine into bile | AM1 (cyclosporine) [cytosol] + ATP [cytosol] + H2O [cytosol] => ADP [cytosol] + AM1 (cyclosporine) [extracellular space] + H+ [cytosol] + Phosphate [cytosol] | several | - | - | -
Efflux of AM1 (cyclosporine) into portal blood | AM1 (cyclosporine) [cytosol] <=> AM1 (cyclosporine) [extracellular space] | several | - | - | -
Uptake of gliclazide into enterocytes | Gliclazide [extracellular space] <=> Gliclazide [cytosol] | several | - | - | -
Excretion of gliclazide into bile | ATP [cytosol] + Gliclazide [cytosol] + H2O [cytosol] => ADP [cytosol] + Gliclazide [extracellular space] + H+ [cytosol] + Phosphate [cytosol] | several | - | - | -
GLZitr | Gliclazide [cytosol] <=> Gliclazide [endoplasmic reticulum] | several | - | - | -
Oxidation of gliclazide to 7-alpha-OH-gliclazide in hepatocytes | Gliclazide + H+ + NADPH + O2 => 7-alpha-OH-gliclazide + H2O + NADP+ | endoplasmic reticulum | - | - | -
7AHGLZitr | 7-alpha-OH-gliclazide [endoplasmic reticulum] <=> 7-alpha-OH-gliclazide [cytosol] | several | - | - | -
Excretion of 7-alpha-OH-gliclazide into bile | 7-alpha-OH-gliclazide [cytosol] + ATP [cytosol] + H2O [cytosol] => 7-alpha-OH-gliclazide [extracellular space] + ADP [cytosol] + H+ [cytosol] + Phosphate [cytosol] | several | - | - | -
Excretion of 7-alpha-OH-gliclazide into hepatic vein | 7-alpha-OH-gliclazide [cytosol] <=> 7-alpha-OH-gliclazide [extracellular space] | several | - | - | -
Oxidation of gliclazide to 6-beta-OH-gliclazide in hepatocytes | Gliclazide + H+ + NADPH + O2 => 6-beta-OH-gliclazide + H2O + NADP+ | endoplasmic reticulum | - | 1565_AT1 or 1559_AT1 or 1558_AT1 or 1557_AT1 | -
Glucuronidation of 6-beta-OH-gliclazide-glucuronide in hepatocytes | 6-beta-OH-gliclazide + UDP-D-glucuronate => 6-beta-OH-gliclazide-glucuronide + H+ + UDP | endoplasmic reticulum | - | - | -
6BHGLZGLCitr | 6-beta-OH-gliclazide-glucuronide [endoplasmic reticulum] <=> 6-beta-OH-gliclazide-glucuronide [cytosol] | several | - | - | -
Excretion of 6-beta-OH-gliclazide-glucuronide into bile | 6-beta-OH-gliclazide-glucuronide [cytosol] + ATP [cytosol] + H2O [cytosol] => 6-beta-OH-gliclazide-glucuronide [extracellular space] + ADP [cytosol] + H+ [cytosol] + Phosphate [cytosol] | several | - | - | -
Excretion of 6-beta-OH-gliclazide-glucuronide into hepatic vein | 6-beta-OH-gliclazide-glucuronide [cytosol] <=> 6-beta-OH-gliclazide-glucuronide [extracellular space] | several | - | - | -
Oxidation of gliclazide to 4-beta-OH-gliclazide in hepatocytes | Gliclazide + H+ + NADPH + O2 => 4-beta-OH-gliclazide + H2O + NADP+ | endoplasmic reticulum | - | - | -
4BHGLZitr | 4-beta-OH-gliclazide [endoplasmic reticulum] <=> 4-beta-OH-gliclazide [cytosol] | several | - | - | -
Excretion of 4-beta-OH-gliclazide into hepatic vein | 4-beta-OH-gliclazide [cytosol] <=> 4-beta-OH-gliclazide [extracellular space] | several | - | - | -
Excretion of 4-beta-OH-gliclazide into bile | 4-beta-OH-gliclazide [cytosol] + ATP [cytosol] + H2O [cytosol] => 4-beta-OH-gliclazide [extracellular space] + ADP [cytosol] + H+ [cytosol] + Phosphate [cytosol] | several | - | - | -
Oxidation of gliclazide to 6-alpha-OH-gliclazide in hepatocytes | Gliclazide + H+ + NADPH + O2 => 6-alpha-OH-gliclazide + H2O + NADP+ | endoplasmic reticulum | - | - | -
6AHGLZitr | 6-alpha-OH-gliclazide [endoplasmic reticulum] <=> 6-alpha-OH-gliclazide [cytosol] | several | - | - | -
Excretion of 6-alpha-OH-gliclazide into bile | 6-alpha-OH-gliclazide [cytosol] + ATP [cytosol] + H2O [cytosol] => 6-alpha-OH-gliclazide [extracellular space] + ADP [cytosol] + H+ [cytosol] + Phosphate [cytosol] | several | - | - | -
Excretion of 6-alpha-OH-gliclazide into hepatic vein | 6-alpha-OH-gliclazide [cytosol] <=> 6-alpha-OH-gliclazide [extracellular space] | several | - | - | -
Oxidation of gliclazide to 7-beta-OH-gliclazide in hepatocytes | Gliclazide + H+ + NADPH + O2 => 7-beta-OH-gliclazide + H2O + NADP+ | endoplasmic reticulum | - | 1558_AT1 or 1557_AT1 or 1559_AT1 | -
7BHGLZitr | 7-beta-OH-gliclazide [endoplasmic reticulum] <=> 7-beta-OH-gliclazide [cytosol] | several | - | - | -
Oxidation of gliclazide to methyl-hydroxy-gliclazide in hepatocytes | Gliclazide + H+ + NADPH + O2 => H2O + Methyl-hydroxy-gliclazide + NADP+ | endoplasmic reticulum | - | 1562_AT1 or 1559_AT1 or 1557_AT1 | -
MHGLZitr | Methyl-hydroxy-gliclazide [endoplasmic reticulum] <=> Methyl-hydroxy-gliclazide [cytosol] | several | - | - | -
Excretion of Methyl-hydroxy-gliclazide into hepatic vein | Methyl-hydroxy-gliclazide [cytosol] <=> Methyl-hydroxy-gliclazide [extracellular space] | several | - | - | -
Excretion of Methyl-hydroxy-gliclazide into bile | ATP [cytosol] + H2O [cytosol] + Methyl-hydroxy-gliclazide [cytosol] => ADP [cytosol] + H+ [cytosol] + Methyl-hydroxy-gliclazide [extracellular space] + Phosphate [cytosol] | several | - | - | -
Oxidation of methyl-hydroxy-gliclazide to carboxy-gliclazide in hepatocytes | Methyl-hydroxy-gliclazide + O2 => Carboxy-gliclazide + H2O + H+ | endoplasmic reticulum | - | - | -
CRGLZitr | Carboxy-gliclazide [endoplasmic reticulum] <=> Carboxy-gliclazide [cytosol] | several | - | - | -
Excretion of carboxy-gliclazide into bile | ATP [cytosol] + Carboxy-gliclazide [cytosol] + H2O [cytosol] => ADP [cytosol] + Carboxy-gliclazide [extracellular space] + H+ [cytosol] + Phosphate [cytosol] | several | - | - | -
Excretion of carboxy-gliclazide into hepatic vein | Carboxy-gliclazide [cytosol] <=> Carboxy-gliclazide [extracellular space] | several | - | - | -
Dehydrogenation of gliclazide to dehydro-gliclazide in hepatocytes | Gliclazide + NADP+ => Dehydro-gliclazide + H+ + NADPH | cytosol | - | - | -
Excretion of dehydro-gliclazide into bile | ATP [cytosol] + Dehydro-gliclazide [cytosol] + H2O [cytosol] => ADP [cytosol] + Dehydro-gliclazide [extracellular space] + H+ [cytosol] + Phosphate [cytosol] | several | - | - | -
Excretion of dehydro-gliclazide into hepatic vein | Dehydro-gliclazide [cytosol] <=> Dehydro-gliclazide [extracellular space] | several | - | - | -
Efflux of tacrolimus into intestinal lumen by P-gp | ATP [cytosol] + H2O [cytosol] + Tacrolimus [cytosol] => ADP [cytosol] + H+ [cytosol] + Phosphate [cytosol] + Tacrolimus [extracellular space] | several | - | 5243_AT1 | -
Uptake of tacrolimus by enterocytes | Tacrolimus [extracellular space] <=> Tacrolimus [cytosol] | several | - | - | -
TACRitr | Tacrolimus [cytosol] <=> Tacrolimus [endoplasmic reticulum] | several | - | - | -
Oxidation of tacrolimus in hepatocytes | H+ + NADPH + O2 + Tacrolimus => 12-HT or M-VI, 12-hydroxy tacrolimus + H2O + NADP+ | endoplasmic reticulum | - | 1576_AT1 or 1577_AT1 | -
12HTACRitr | 12-HT or M-VI, 12-hydroxy tacrolimus [endoplasmic reticulum] <=> 12-HT or M-VI, 12-hydroxy tacrolimus [cytosol] | several | - | - | -
Efflux of 12-hydroxy tacrolimus into intestinal lumen by ABC transporter | 12-HT or M-VI, 12-hydroxy tacrolimus [cytosol] + ATP [cytosol] + H2O [cytosol] => 12-HT or M-VI, 12-hydroxy tacrolimus [extracellular space] + ADP [cytosol] + H+ [cytosol] + Phosphate [cytosol] | several | - | - | -
Exit of 12-hydroxy tacrolimus into portal blood | 12-HT or M-VI, 12-hydroxy tacrolimus [cytosol] <=> 12-HT or M-VI, 12-hydroxy tacrolimus [extracellular space] | several | - | - | -
CYSACMPitr | Cysteine-conjugate-acetaminophen [endoplasmic reticulum] <=> Cysteine-conjugate-acetaminophen [cytosol] | several | - | - | -
Efflux of cysteine-conjugate-acetaminophen into hepatic vein | ATP [cytosol] + Cysteine-conjugate-acetaminophen [cytosol] + H2O [cytosol] => ADP [cytosol] + Cysteine-conjugate-acetaminophen [extracellular space] + H+ [cytosol] + Phosphate [cytosol] | several | - | - | -
Acetylation of cysteine-conjugate-acetaminophen in hepatocytes | Acetyl-CoA + Cysteine-conjugate-acetaminophen => CoA + H+ + Acetaminophen-mercapturate-conjugate/N-acetyl-cysteine-acetaminophen | cytosol | - | - | -
Efflux of acetaminophen-mercapturate-conjugate from enterocytes into portal blood | ATP [cytosol] + H2O [cytosol] + Acetaminophen-mercapturate-conjugate/N-acetyl-cysteine-acetaminophen [cytosol] => ADP [cytosol] + H+ [cytosol] + Acetaminophen-mercapturate-conjugate/N-acetyl-cysteine-acetaminophen [extracellular space] + Phosphate [cytosol] | several | - | 8714_AT1 | -
Uptake of acetaminophen-mercapturate-conjugate by the hepatocytes | ATP [cytosol] + H2O [cytosol] + Acetaminophen-mercapturate-conjugate/N-acetyl-cysteine-acetaminophen [extracellular space] => ADP [cytosol] + H+ [cytosol] + Acetaminophen-mercapturate-conjugate/N-acetyl-cysteine-acetaminophen [cytosol] + Phosphate [cytosol] | several | - | 8714_AT1 | -
AM9CSAitr | AM9 (cyclosporine) [endoplasmic reticulum] <=> AM9 (cyclosporine) [cytosol] | several | - | - | -
Efflux of AM9-cyclosporine into bile | AM9 (cyclosporine) [cytosol] + ATP [cytosol] + H2O [cytosol] => ADP [cytosol] + AM9 (cyclosporine) [extracellular space] + H+ [cytosol] + Phosphate [cytosol] | several | - | - | -
Efflux of AM9 (cyclosporine) into portal blood | AM9 (cyclosporine) [cytosol] <=> AM9 (cyclosporine) [extracellular space] | several | - | - | -
LVSTACIDitr | Lovastatin-hydroxyacid form [cytosol] <=> Lovastatin-hydroxyacid form [endoplasmic reticulum] | several | - | - | -
Hydroxylation of lovastatin-hydroxyacid form to 6-beta-hydroxy-lovastatin-acid form | H+ + Lovastatin-hydroxyacid form + NADPH + O2 => 6'-exomethylene-lovastatin-acid form + 2 H2O + NADP+ | endoplasmic reticulum | - | 1577_AT1 or 1576_AT1 or 1558_AT1 | -
Hydroxylation of lovastatin-hydroxyacid form to 6-beta-hydroxy-lovastatin-acid form | H+ + Lovastatin-hydroxyacid form + NADPH + O2 => 6'-beta-hydroxy-lovastatin-acid form + H2O + NADP+ | endoplasmic reticulum | - | 1577_AT1 or 1576_AT1 or 1558_AT1 | -
Alternative pathway for formation of AM19 from AM1 in hepatocytes | AM1 (cyclosporine) + H+ + NADPH + O2 => AM19 (cyclosporine) + H2O + NADP+ | endoplasmic reticulum | - | 1576_AT1 or 1577_AT1 | -
AM19CSitr | AM19 (cyclosporine) [endoplasmic reticulum] <=> AM19 (cyclosporine) [cytosol] | several | - | - | -
Efflux of AM19-cyclosporine into hepatic vein | AM19 (cyclosporine) [cytosol] <=> AM19 (cyclosporine) [extracellular space] | several | - | - | -
Efflux of AM19-cyclosporine into bile | AM19 (cyclosporine) [cytosol] + ATP [cytosol] + H2O [cytosol] => ADP [cytosol] + AM19 (cyclosporine) [extracellular space] + H+ [cytosol] + Phosphate [cytosol] | several | - | - | -
NAPQIhr | Acetaminophen/paracetamol + H+ + NADPH + O2 => H2O + NADP+ + NAPQI | endoplasmic reticulum | - | - | -
AM1C9CSitr | AM1c9 (cyclosporine) [endoplasmic reticulum] <=> AM1c9 (cyclosporine) [cytosol] | several | - | - | -
Efflux of AM1c9-cyclosporine into hepatic vein | AM1c9 (cyclosporine) [cytosol] <=> AM1c9 (cyclosporine) [extracellular space] | several | - | - | -
Efflux of AM1c9-cyclosporine into bile | AM1c9 (cyclosporine) [cytosol] + ATP [cytosol] + H2O [cytosol] => ADP [cytosol] + AM1c9 (cyclosporine) [extracellular space] + H+ [cytosol] + Phosphate [cytosol] | several | - | - | -
Uptake of acetaminophen-glucuronide-conjugate by the hepatocytes | Acetaminophen glucuronide [extracellular space] + ATP [cytosol] + H2O [cytosol] => Acetaminophen glucuronide [cytosol] + ADP [cytosol] + H+ [cytosol] + Phosphate [cytosol] | several | - | 8714_AT1 | -
ACMPGLUitr | Acetaminophen glucuronide [endoplasmic reticulum] <=> Acetaminophen glucuronide [cytosol] | several | - | - | -
Efflux of acetaminophen-glucuronide-conjugate from enterocytes into portal blood | Acetaminophen glucuronide [cytosol] + ATP [cytosol] + H2O [cytosol] => Acetaminophen glucuronide [extracellular space] + ADP [cytosol] + H+ [cytosol] + Phosphate [cytosol] | several | - | 8714_AT1 | -
Uptake of lovastatin by enterocytes | Lovastatin lactone form [extracellular space] <=> Lovastatin lactone form [cytosol] | several | - | - | -
Efflux of lovastatin lactone by P-gp from the enterocytes into lumen | ATP [cytosol] + H2O [cytosol] + Lovastatin lactone form [cytosol] => ADP [cytosol] + H+ [cytosol] + Lovastatin lactone form [extracellular space] + Phosphate [cytosol] | several | - | 5243_AT1 | -
Conversion of pro-durg lovastatin to active hydroxyacid form in hepatocytes | H2O + Lovastatin lactone form => H+ + Lovastatin-hydroxyacid form | cytosol | - | 5446_AT1 | -
Reconversion of open acid form to lactone form of lovastatin | ATP + Lovastatin-hydroxyacid form => AMP + Lovastatin lactone form + Diphosphate | cytosol | - | - | -
LVSTitr | Lovastatin lactone form [cytosol] <=> Lovastatin lactone form [endoplasmic reticulum] | several | - | - | -
Oxidation of lovastatin to 3-hydroxy-lovastatin in hepatocytes | H+ + Lovastatin lactone form + NADPH + O2 => 3''-hydroxy-lovastatin lactone form + H2O + NADP+ | endoplasmic reticulum | - | 1577_AT1 or 1576_AT1 or 1558_AT1 | -
3HLVSTitr | 3''-hydroxy-lovastatin lactone form [endoplasmic reticulum] <=> 3''-hydroxy-lovastatin lactone form [cytosol] | several | - | - | -
Oxidation of lovastatin to 6-beta-hydroxy-lovastatin in hepatocytes | H+ + Lovastatin lactone form + NADPH + O2 => 6'-beta-hydroxy-lovastatin lactone form + H2O + NADP+ | endoplasmic reticulum | - | 1577_AT1 or 1576_AT1 or 1558_AT1 | -
Oxidation of lovastatin to 6-exomethylene-lovastatin in hepatocytes | H+ + Lovastatin lactone form + NADPH + O2 => 6'-exomethylene-lovastatin lactone form + 2 H2O + NADP+ | endoplasmic reticulum | - | 1577_AT1 or 1576_AT1 or 1558_AT1 | -
Efflux of lovastatin acid by P-gp from the enterocytes into lumen | ATP [cytosol] + H2O [cytosol] + Lovastatin-hydroxyacid form [cytosol] => ADP [cytosol] + H+ [cytosol] + Lovastatin-hydroxyacid form [extracellular space] + Phosphate [cytosol] | several | - | 5243_AT1 | -
Oxidation of cyclosporine to AM1 in hepatocytes | Cyclosporine + H+ + NADPH + O2 => AM1 (cyclosporine) + H2O + NADP+ | endoplasmic reticulum | - | 1576_AT1 or 1577_AT1 | -
Efflux of acetaminophen by P-gp from the enterocytes into lumen | Acetaminophen/paracetamol [cytosol] + ATP [cytosol] + H2O [cytosol] => Acetaminophen/paracetamol [extracellular space] + ADP [cytosol] + H+ [cytosol] + Phosphate [cytosol] | several | - | 5243_AT1 | -
Uptake of acetaminophen by enterocytes | Acetaminophen/paracetamol [extracellular space] <=> Acetaminophen/paracetamol [cytosol] | several | - | - | -
ACMPitr | Acetaminophen/paracetamol [cytosol] <=> Acetaminophen/paracetamol [endoplasmic reticulum] | several | - | - | -
Glucuronidation of acetaminophen in hepatocytes | Acetaminophen/paracetamol + UDP-D-glucuronate => Acetaminophen glucuronide + H+ + UDP | endoplasmic reticulum | - | 54578_AT1 or 54600_AT1 or 54658_AT1 | -
Oxidation of acetaminophen to 3-OH-acetaminophen in hepatocytes | Acetaminophen/paracetamol + H+ + NADPH + O2 => 3-hydroxy-acetaminophen + H2O + NADP+ | endoplasmic reticulum | - | 1548_AT1 or 1571_AT1 | -
Uptake of acetaminophen by the hepatocytes | Acetaminophen/paracetamol [extracellular space] + ATP [cytosol] + H2O [cytosol] => Acetaminophen/paracetamol [cytosol] + ADP [cytosol] + H+ [cytosol] + Phosphate [cytosol] | several | - | 8714_AT1 | -
Efflux of acetaminophen-glutathione-conjugate from enterocytes into portal blood | Acetaminophen-glutathione-conjugate [cytosol] + ATP [cytosol] + H2O [cytosol] => Acetaminophen-glutathione-conjugate [extracellular space] + ADP [cytosol] + H+ [cytosol] + Phosphate [cytosol] | several | - | 8714_AT1 | -
Uptake of acetaminophen-glutathione-conjugate into the enterocytes | Acetaminophen-glutathione-conjugate [extracellular space] <=> Acetaminophen-glutathione-conjugate [cytosol] | several | - | - | -
ACMPGLUTitr | Acetaminophen-glutathione-conjugate [cytosol] <=> Acetaminophen-glutathione-conjugate [endoplasmic reticulum] | several | - | - | -
ACMPGLUTTRsc | Acetaminophen-glutathione-conjugate => Cysteine-conjugate-acetaminophen + L-Glutamate + Glycine | endoplasmic reticulum | - | - | -
GLYitr | Glycine [endoplasmic reticulum] <=> Glycine [cytosol] | several | - | - | -
Uptake of acetaminophen-glutathione-conjugate by the hepatocytes | Acetaminophen-glutathione-conjugate [extracellular space] + ATP [cytosol] + H2O [cytosol] => Acetaminophen-glutathione-conjugate [cytosol] + ADP [cytosol] + H+ [cytosol] + Phosphate [cytosol] | several | - | 8714_AT1 | -
Efflux of cyclosporine by P-gp from the enterocytes into lumen | ATP [cytosol] + Cyclosporine [cytosol] + H2O [cytosol] => ADP [cytosol] + Cyclosporine [extracellular space] + H+ [cytosol] + Phosphate [cytosol] | several | - | 5243_AT1 | -
Uptake of cyclosporine by the enterocytes | Cyclosporine [extracellular space] <=> Cyclosporine [cytosol] | several | - | - | -
CSAitr | Cyclosporine [cytosol] <=> Cyclosporine [endoplasmic reticulum] | several | - | - | -
Oxidation of cyclosporine to AM9 in hepatocytes | Cyclosporine + H+ + NADPH + O2 => AM9 (cyclosporine) + H2O + NADP+ | endoplasmic reticulum | - | 1576_AT1 or 1577_AT1 | -
Oxidation of AM9 to AM19 (cyclosporine) in hepatocytes | AM9 (cyclosporine) + H+ + NADPH + O2 => AM19 (cyclosporine) + H2O + NADP+ | endoplasmic reticulum | - | - | -
Oxidation of cyclosporine to AM1c in hepatocytes | Cyclosporine + H+ + NADPH + O2 => AM1c (cyclosporine) + H2O + NADP+ | endoplasmic reticulum | - | - | -
Oxidation of AM1c to AM1c9 in hepatocytes (alternative mechanism) | AM1c (cyclosporine) + H+ + NADPH + O2 => AM1c9 (cyclosporine) + H2O + NADP+ | endoplasmic reticulum | - | - | -
Glucuronidation of AM1c in hepatocytes | AM1c (cyclosporine) + UDP-D-glucuronate => AM1c-glucuronide (cyclosporine) + H+ + UDP | endoplasmic reticulum | - | - | -

Subsystem: Drug metabolism